One subsystem of Path2Models BMID000000140444, a genome-scale metabolic model of Haloterrigena turkmenica (strain ATCC 51198 / DSM 5511 / NCIMB 13204 / VKM B-1734): 5 reactions and 15 genes.
The model assigns no subsystems; reactions are grouped by the KEGG pathway of their KEGG reaction, so a group may be only a fragment of its pathway. Arrows are two-way because the pipeline did not curate directions.

- acetate + L-cysteine zwitterion ⇌ O-acetyl-L-serine zwitterion + hydrogen sulfide in the intracellular. O3-acetyl-L-serine:hydrogen-sulfide 2-amino-2-carboxyethyltransferase (EC 2.5.1.47, 2.5.1.49, 2.5.1.65, 4.2.99.8), encoded by cysK [Htur_0783] or HTUR_RS05010 [Htur_1013] or HTUR_RS08210 [Htur_1674] or MetaCyc_GH7B_803_MONOMER.
- CoA + O-acetyl-L-serine zwitterion ⇌ acetyl-CoA(4-) + L-serine in the intracellular. acetyl-CoA:L-serine O-acetyltransferase (EC 2.3.1.30), encoded by cysE [Htur_3747] or epsC [Htur_3971] or epsC [Htur_4975] or MetaCyc_GH7B_5040_MONOMER or MetaCyc_GH7B_4036_MONOMER or MetaCyc_GH7B_3812_MONOMER.
- H(+) + hydrogen cyanide + trioxidosulfanidosulfate(1-) ⇌ H(+) + isothiocyanic acid + HSO(3)(-) in the intracellular. thiosulfate:cyanide sulfurtranserase (EC 2.8.1.1), encoded by MetaCyc_GH7B_252_MONOMER or MetaCyc_GH7B_253_MONOMER or MetaCyc_GH7B_3639_MONOMER.
- H(+) + thioredoxin disulfide + adenosine 3',5'-bisphosphate + HSO(3)(-) ⇌ thioredoxin + 3'-phosphoadenosine-5'-phosphosulfate in the intracellular. adenosine 3',5'-bisphosphate,sulfite:oxidized-thioredoxin oxidoreductase (3'-phosphoadenosine-5'-phosphosulfate -forming) (EC 1.8.4.8), encoded by HTUR_RS10065 [Htur_2045] or MetaCyc_GH7B_2081_MONOMER.
- H(+) + ATP + sulfate ⇌ diphosphate(3-) + adenosine 5'-phosphosulfate in the intracellular. ATP:sulfate adenylyltransferase (EC 2.7.7.4), encoded by MetaCyc_GH7B_3124_MONOMER.

Genes: cysK, HTUR_RS05010, HTUR_RS08210, MetaCyc_GH7B_803_MONOMER, cysE, epsC, MetaCyc_GH7B_5040_MONOMER, MetaCyc_GH7B_4036_MONOMER, MetaCyc_GH7B_3812_MONOMER, HTUR_RS10065, MetaCyc_GH7B_2081_MONOMER, MetaCyc_GH7B_252_MONOMER, MetaCyc_GH7B_253_MONOMER, MetaCyc_GH7B_3639_MONOMER, MetaCyc_GH7B_3124_MONOMER

Subsystem: Sulfur metabolism